One subsystem of Path2Models BMID000000142407, a genome-scale metabolic model of Helicobacter pylori (strain ATCC 700392 / 26695): 1 reaction and 1 gene.
The model assigns no subsystems; reactions are grouped by the KEGG pathway of their KEGG reaction, so a group may be only a fragment of its pathway. Arrows are two-way because the pipeline did not curate directions.

1. ATP:D-glucose 6-phosphotransferase, EC 2.7.1.1, 2.7.1.2
   H(+) + beta-D-glucose 6-phosphate(2-) + ADP <-> ATP + D-glucopyranose  (intracellular)
   Genes: C694_05690

Subsystem: Butirosin and neomycin biosynthesis